AGORA2 Staphylococcus warneri SG1: Peptide metabolism
Organism: Staphylococcus warneri SG1
18 reactions and 3 genes.

1. Hydrolysis of L-alanyl-L-aspartate, EC 3.4.11.23
   L-alanyl-L-aspartate + Water <-> L-alanine + L-aspartate  (cytosol)
   Genes: g.31042.CDS.402 or g.31042.CDS.1722 or g.31042.CDS.1107
   MetaNetX MNXR63966

2. Hydrolysis of L-alanyl-L-glutamine, EC 3.4.11.23
   L-alanyl-L-glutamine + Water <-> L-alanine + L-glutamine  (cytosol)
   Genes: g.31042.CDS.402 or g.31042.CDS.1722 or g.31042.CDS.1107
   MetaNetX MNXR63967

3. Hydrolysis of L-alanyl-L-glutamate, EC 3.4.11.23
   L-alanyl-L-glutamate + Water <-> L-alanine + L-glutamate  (cytosol)
   Genes: g.31042.CDS.402 or g.31042.CDS.1722 or g.31042.CDS.1107
   MetaNetX MNXR46338

4. Hydrolysis of L-alanylglycine, EC 3.4.11.23
   L-alanylglycine + Water <-> L-alanine + Glycine  (cytosol)
   Genes: g.31042.CDS.402 or g.31042.CDS.1722 or g.31042.CDS.1107
   MetaNetX MNXR63968

5. Hydrolysis of L-alanyl-L-histidine, EC 3.4.11.23
   L-alanyl-L-histidine + Water <-> L-alanine + L-histidine  (cytosol)
   Genes: g.31042.CDS.402 or g.31042.CDS.1722 or g.31042.CDS.1107
   MetaNetX MNXR63969

6. Hydrolysis of L-alanyl-L-leucine, EC 3.4.11.23
   L-alanyl-L-leucine + Water <-> L-alanine + L-leucine  (cytosol)
   Genes: g.31042.CDS.402 or g.31042.CDS.1722 or g.31042.CDS.1107
   MetaNetX MNXR14387

7. Hydrolysis of L-alanyl-L-threonine, EC 3.4.11.23
   L-alanyl-L-threonine + Water <-> L-alanine + L-threonine  (cytosol)
   Genes: g.31042.CDS.402 or g.31042.CDS.1722 or g.31042.CDS.1107
   MetaNetX MNXR80879

8. Hydrolysis of L-methionyl-L-alanine, EC 3.4.11.23
   Water + L-methionyl-L-alanine <-> L-alanine + L-methionine  (cytosol)
   Genes: g.31042.CDS.402 or g.31042.CDS.1722 or g.31042.CDS.1107
   MetaNetX MNXR80876

9. Hydrolysis of Glycyl-L-methionine, EC 3.4.11.23
   Glycyl-L-methionine + Water <-> Glycine + L-methionine  (cytosol)
   Genes: g.31042.CDS.402 or g.31042.CDS.1722 or g.31042.CDS.1107
   MetaNetX MNXR63965

10. Hydrolysis of Glycyl-L-asparagine, EC 3.4.11.23
   Glycyl-L-asparagine + Water <-> L-asparagine + Glycine  (cytosol)
   Genes: g.31042.CDS.402 or g.31042.CDS.1722 or g.31042.CDS.1107
   MetaNetX MNXR63971

11. Hydrolysis of Glycyl-L-aspartate, EC 3.4.11.23
   Glycyl-L-aspartate + Water <-> L-aspartate + Glycine  (cytosol)
   Genes: g.31042.CDS.402 or g.31042.CDS.1722 or g.31042.CDS.1107
   MetaNetX MNXR63975

12. Hydrolysis of Glycyl-L-glutamine, EC 3.4.11.23
   Glycyl-L-glutamine + Water <-> L-glutamine + Glycine  (cytosol)
   Genes: g.31042.CDS.402 or g.31042.CDS.1722 or g.31042.CDS.1107
   MetaNetX MNXR63972

13. Hydrolysis of Glycyl-L-glutamate, EC 3.4.11.23
   Glycyl-L-glutamate + Water <-> L-glutamate + Glycine  (cytosol)
   Genes: g.31042.CDS.402 or g.31042.CDS.1722 or g.31042.CDS.1107
   MetaNetX MNXR63973

14. Hydrolysis of Glycylleucine, EC 3.4.11.2
   Glycylleucine + Water <-> Glycine + L-leucine  (cytosol)
   Genes: g.31042.CDS.402 or g.31042.CDS.1722 or g.31042.CDS.1107
   MetaNetX MNXR100349

15. Hydrolysis of Glycylphenylalanine, EC 3.4.11.2
   Glycylphenylalanine + Water <-> Glycine + L-phenylalanine  (cytosol)
   Genes: g.31042.CDS.402 or g.31042.CDS.1722 or g.31042.CDS.1107
   MetaNetX MNXR100357

16. Hydrolysis of Prolylglycine, EC 3.4.13.18
   Glycylproline + Water <-> Glycine + L-proline  (cytosol)
   Genes: g.31042.CDS.402 or g.31042.CDS.1722 or g.31042.CDS.1107
   MetaNetX MNXR100360

17. Hydrolysis of Glycyl-L-tyrosine, EC 3.4.11.23
   Glycyl-L-tyrosine + Water <-> Glycine + L-tyrosine  (cytosol)
   Genes: g.31042.CDS.402 or g.31042.CDS.1722 or g.31042.CDS.1107
   MetaNetX MNXR29607

18. Gly-Cys aminopeptidase
   Gly-Cys + Water -> L-cysteine + Glycine  (cytosol)
   Genes: g.31042.CDS.402 or g.31042.CDS.1722 or g.31042.CDS.1107
   MetaNetX MNXR29604

Genes: g.31042.CDS.402, g.31042.CDS.1722, g.31042.CDS.1107